One subsystem of workspaceWorkingMsiModel25Aug (franciscozorrilla/Chalmers-iGEM2018), a genome-scale metabolic model of an organism or community that the file does not name: 89 reactions and 209 genes.

1. HMR_1088, EC 2.3.1.-
   CoA + N-acetyl-LTE4 <=> acetyl-CoA + leukotriene E4  (system)
   Genes: ZDHHC6 or HHAT or LPCAT2 or NAT14 or SH3GLB1 or ZDHHC8 or PNPLA3 or NAA10 or PORCN or ZDHHC15 or PLA2G15 or ZDHHC2 or YKT6 or NAT9 or NAA40 or LPCAT3 or NAA50 or NAA60 or LPGAT1 or MBOAT7 or HRASLS2 or NAT10 or ZDHHC4 or ESCO1 or MBOAT2 or NAT8 or LIPT1 or LPCAT1 or ZDHHC7 or ZDHHC5 or ZDHHC1 or ZDHHC12 or ZDHHC3 or ZDHHC19 or NAT16 or ZDHHC16 or ESCO2 or MBOAT1 or LCLAT1 or NAA20 or ZDHHC24 or ZDHHC14 or ZDHHC21 or LPCAT4 or ZDHHC13 or ZDHHC22 or MBOAT4 or ZDHHC20 or DGAT2L6 or ZDHHC23 or SATL1 or ZDHHC17 or ZDHHC9 or ZDHHC11 or GLYATL3 or ZDHHC18 or ENSG00000205267 or ZDHHC11B or NAT6 or NAT8B

2. HMR_1087
   leukotriene E4 => 11-trans-LTE4  (system)

3. HMR_1287, EC 1.14.13.34
   H+ + leukotriene E4 + NADPH + O2 => 20-hydroxy-LTE4 + H2O + NADP+  (system)

4. HMR_1288, EC 1.1.1.1
   20-hydroxy-LTE4 + NAD+ => 20-oxo-LTE4 + H+ + NADH  (system)
   Genes: ADHFE1 or ADH6 or ADH1A or ADH7 or ADH1B or ADH5 or ADH4 or ADH1C

5. HMR_1289, EC 1.2.1.3
   20-oxo-LTE4 + H2O + NAD+ => 20-COOH-LTE4 + H+ + NADH  (system)
   Genes: ALDH3A2 or ALDH2 or ALDH1B1 or ALDH9A1 or ALDH7A1

6. HMR_1290, EC 6.2.1.3
   20-COOH-LTE4-CoA + AMP + PPi <=> 20-COOH-LTE4 + ATP + CoA  (system)
   Genes: ACSL4 or ACSBG1 or ACSL3 or ACSBG2 or SLC27A2 or ACSL1 or ACSL6 or ACSL5

7. HMR_1098, EC 1.1.1.-
   13,14-dihydro-15-oxo-lipoxin A4 + NADP+ <=> 15-oxo-lipoxin A4 + H+ + NADPH  (system)
   Genes: HSD17B14 or HSD3B7 or DHRS2 or HTATIP2 or HSD17B8 or RDH10 or MDH1B or RDH12 or CBR4 or CTBP1 or RDH13 or BDH2 or HSD11B1L or SDR9C7 or SDR16C5 or HSD11B2 or SDR42E2 or SDR42E1 or WWOX or AKR1C1 or ENSG00000196326 or ADH5 or AKR1B10 or HSD17B11 or AKR1C4 or HSD17B8 or HSD17B8 or AKR1B15 or HSD17B8 or HSD17B8 or HSD17B8 or RDH14

8. HMR_1097, EC 1.1.1.141
   15-oxo-lipoxin A4 + H+ + NADH <=> lipoxin A4 + NAD+  (system)
   Genes: HPGD

9. HMR_1099, EC 1.1.1.141
   13,14-dihydro-15-oxo-lipoxin A4 + H+ + NADPH <=> 13,14-dihydro-lipoxin A4 + NADP+  (system)
   Genes: HPGD

10. HMR_1113
   12,20-dioxo-LTB4 + H2O <=> 12-oxo-20-dihydroxy-LTB4  (system)

11. HMR_1111, EC 1.14.13.30
   12-oxo-20-dihydroxy-LTB4 + H+ + NADPH + O2 => 12-oxo-20-trihydroxy-LTB4 + H2O + NADP+  (system)
   Genes: CYP4F11 or CYP4F22 or CYP4F2 or CYP4F8 or CYP4F3

12. HMR_1114
   12-oxo-20-carboxy-LTB4 + H2O <=> 12-oxo-20-trihydroxy-LTB4  (system)

13. HMR_1116, EC 1.1.1.184
   12-oxo-10,11-dihydro-20-COOH-LTB4 + NADP+ <=> 12-oxo-20-carboxy-LTB4 + H+ + NADPH  (system)
   Genes: DHRS4 or CBR1 or CBR3

14. HMR_1123, EC 1.1.1.184
   10,11-dihydro-12R-hydroxy-LTC4 + NADP+ <=> 12-oxo-c-LTB3 + H+ + NADPH  (system)
   Genes: DHRS4 or CBR1 or CBR3

15. HMR_1119, EC 2.5.1.18
   12-keto-LTB4 + GSH <=> 12-oxo-c-LTB3  (system)
   Genes: MGST1 or GSTO2 or GSTP1 or MGST2 or GSTT2 or GSTZ1 or GSTT2B or GSTM1 or GSTM5 or GSTM3 or MGST3 or PTGES or GSTO1 or HPGDS or GSTM4 or GSTA4 or GSTA3 or GSTA5 or ENSG00000184674 or GSTK1 or GSTM2 or GSTA1 or GSTA2

16. HMR_1146, EC 1.1.1.184
   5-oxo-6-trans-LTB4 + H+ + NADPH <=> 6-trans-LTB4 + NADP+  (system)
   Genes: DHRS4 or CBR1 or CBR3

17. HMR_1149
   5-oxo-6-trans-LTB4 + H+ + NADPH <=> 6,7-dihydro-5-oxo-LTB4 + NADP+  (system)
   Genes: CYP3A43 or CYP2D6 or CYP3A5 or CYP2C18 or CYP2E1 or CYP2J2 or CYP19A1 or CYP1B1 or CYP2C9 or CYP2C8 or CYP1A1 or CYP1A2 or CYP4B1 or CYP2U1 or CYP3A4 or CYP3A7 or CYP2S1 or CYP4F11 or CYP4Z1 or CYP4F12 or CYP4X1 or CYP4F8 or CYP2B6 or CYP2F1 or CYP2A13 or CYP2A7 or CYP2A6

18. HMR_1153, EC 1.14.14.1
   6,7-dihydro-5-oxo-LTB4 + H+ + NADPH <=> 6,7-dihydro-LTB4 + NADP+  (system)
   Genes: CYP3A or CYP3A43 or CYP2D6 or CYP3A5 or CYP2C18 or CYP2E1 or CYP2J2 or CYP19A1 or CYP1B1 or CYP2C9 or CYP2C8 or CYP1A1 or CYP1A2 or CYP4B1 or CYP2U1 or CYP3A4 or CYP3A7 or CYP2C19 or CYP2S1 or CYP4F11 or CYP4Z1 or CYP4F12 or CYP4X1 or CYP4F8 or CYP2B6 or CYP2F1 or CYP2A13 or CYP2A7 or CYP2A6

19. HMR_1157, EC 6.2.1.3
   5-oxo-12(R)-hydroxy-eicosa-(8E,10E,14Z)-trienoyl-CoA + AMP + PPi <=> 6,7-dihydro-5-oxo-LTB4 + ATP + CoA  (system)
   Genes: ACSL4 or ACSBG1 or ACSL3 or ACSBG2 or SLC27A2 or ACSL1 or ACSL6 or ACSL5

20. HMR_1161, EC 1.3.3.6
   5-oxo-12(R)-hydroxy-eicosa-(8E,10E,14Z)-trienoyl-CoA + O2 => 5-oxo-12(R)-hydroxy-eicosa-(2E,8E,10E,14Z)-tetraenoyl-CoA + H2O2  (system)
   Genes: ACOX3 or ACOX1

21. HMR_1163, EC 4.2.1.17
   5-oxo-12(R)-hydroxy-eicosa-(2E,8E,10E,14Z)-tetraenoyl-CoA + H2O => 3(S),12(R)-dihydroxy-5-oxo-eicosa-(8E,10E,14Z)-trienoyl-CoA  (system)
   Genes: HADHA or ECHS1 or EHHADH

22. HMR_1165, EC 1.1.1.211, 1.1.1.35
   3(S),12(R)-dihydroxy-5-oxo-eicosa-(8E,10E,14Z)-trienoyl-CoA + NAD+ => 3,5-dioxo-12(R)-hydroxy-eicosa-(8E,10E,14Z)-trienoyl-CoA + H+ + NADH  (system)
   Genes: EHHADH or HSD17B4 or HSD17B10 or HADHA or HADH

23. HMR_1167, EC 1.1.1.211, 2.3.1.16
   3,5-dioxo-12(R)-hydroxy-eicosa-(8E,10E,14Z)-trienoyl-CoA + CoA => 3-oxo-10(R)-hydroxy-octadeca-(6E,8E,12Z)-trienoyl-CoA + acetyl-CoA  (system)
   Genes: ACAA1 or MYO5B or HADHA or HADHB or ACAA2

24. HMR_1170, EC 3.1.2.2
   3-oxo-10(R)-hydroxy-octadeca-(6E,8E,12Z)-trienoyl-CoA + H2O => 3-oxo-10(R)-hydroxy-octadeca-(6E,8E,12Z)-trienoate + CoA  (system)
   Genes: ACOT7 or ACOT2 or BAAT or ACOT4 or ACOT1 or ACOT6 or ENSG00000205794

25. HMR_1186
   5-oxo-(6E)-12-epi-LTB4 <=> 5-oxo-12-HETE  (system)

26. HMR_1190, EC 1.1.1.184
   5-oxo-(6E)-12-epi-LTB4 + H+ + NADPH <=> 6-trans-12-epi-LTB4 + NADP+  (system)
   Genes: DHRS4 or CBR1 or CBR3

27. HMR_1193, EC 1.14.14.1
   5-oxo-(6E)-12-epi-LTB4 + H+ + NADPH <=> 6,7-dihydro-5-oxo-12-epi-LTB4 + NADP+  (system)
   Genes: CYP3A or CYP3A43 or CYP2D6 or CYP3A5 or CYP2C18 or CYP2E1 or CYP2J2 or CYP19A1 or CYP1B1 or CYP2C9 or CYP2C8 or CYP1A1 or CYP1A2 or CYP4B1 or CYP2U1 or CYP3A4 or CYP3A7 or CYP2C19 or CYP2S1 or CYP4F11 or CYP4Z1 or CYP4F12 or CYP4X1 or CYP4F8 or CYP2B6 or CYP2F1 or CYP2A13 or CYP2A7 or CYP2A6

28. HMR_1197
   6,7-dihydro-12-epi-LTB4 + NADP+ <=> 6,7-dihydro-5-oxo-12-epi-LTB4 + H+ + NADPH  (system)

29. HMR_1200, EC 6.2.1.3
   5-oxo-12(S)-hydroxy-eicosa-(8E,10E,14Z)-trienoyl-CoA + AMP + PPi <=> 6,7-dihydro-5-oxo-12-epi-LTB4 + ATP + CoA  (system)
   Genes: ACSL4 or ACSBG1 or ACSL3 or ACSBG2 or SLC27A2 or ACSL1 or ACSL6 or ACSL5

30. HMR_1204, EC 1.3.3.6
   5-oxo-12(S)-hydroxy-eicosa-(8E,10E,14Z)-trienoyl-CoA + O2 => 5-oxo-12(S)-hydroxy-eicosa-(2E,8E,10E,14Z)-tetraenoyl-CoA + H2O2  (system)
   Genes: ACOX3 or ACOX1

31. HMR_1206, EC 4.2.1.17
   5-oxo-12(S)-hydroxy-eicosa-(2E,8E,10E,14Z)-tetraenoyl-CoA + H2O => 3(S),12(S)-dihydroxy-5-oxo-eicosa-(8E,10E,14Z)-trienoyl-CoA  (system)
   Genes: HADHA or ECHS1 or EHHADH

32. HMR_1208, EC 1.1.1.211, 1.1.1.35
   3(S),12(S)-dihydroxy-5-oxo-eicosa-(8E,10E,14Z)-trienoyl-CoA + NAD+ => 3,5-dioxo-12(S)-hydroxy-eicosa-(8E,10E,14Z)-trienoyl-CoA + H+ + NADH  (system)
   Genes: EHHADH or HSD17B4 or HSD17B10 or HADHA or HADH

33. HMR_1210, EC 1.1.1.211, 2.3.1.16
   3,5-dioxo-12(S)-hydroxy-eicosa-(8E,10E,14Z)-trienoyl-CoA + CoA => 3-oxo-10(S)-hydroxy-octadeca-(6E,8E,12Z)-trienoyl-CoA + acetyl-CoA  (system)
   Genes: ACAA1 or MYO5B or HADHA or HADHB or ACAA2

34. HMR_1212, EC 3.1.2.2
   3-oxo-10(S)-hydroxy-octadeca-(6E,8E,12Z)-trienoyl-CoA + H2O => 3-oxo-10(S)-hydroxy-octadeca-(6E,8E,12Z)-trienoate + CoA  (system)
   Genes: ACOT7 or ACOT2 or BAAT or ACOT4 or ACOT1 or ACOT6 or ENSG00000205794

35. HMR_1263, EC 6.2.1.3
   10,11-dihydro-LTB4-CoA + AMP + PPi <=> 10,11-dihydro-LTB4 + ATP + CoA  (system)
   Genes: ACSL4 or ACSBG1 or ACSL3 or ACSBG2 or SLC27A2 or ACSL1 or ACSL6 or ACSL5

36. HMR_1234, EC 1.14.13.30
   10,11-dihydro-LTB4 + H+ + NADPH + O2 => 20-OH-10,11-dihydro-LTB4 + H2O + NADP+  (system)
   Genes: CYP4F11 or CYP4F22 or CYP4F2 or CYP4F8 or CYP4F3

37. HMR_1236, EC 1.14.13.30
   20-OH-10,11-dihydro-LTB4 + H+ + NADPH + O2 => 10,11-dihydro-20-dihydroxy-LTB4 + H2O + NADP+  (system)
   Genes: CYP4F11 or CYP4F22 or CYP4F2 or CYP4F8 or CYP4F3

38. HMR_1238, EC 1.14.13.30
   10,11-dihydro-20-dihydroxy-LTB4 + H+ + NADPH + O2 => 10,11-dihydro-20-trihydroxy-LTB4 + H2O + NADP+  (system)
   Genes: CYP4F11 or CYP4F22 or CYP4F2 or CYP4F8 or CYP4F3

39. HMR_1241
   10,11-dihydro-20-trihydroxy-LTB4 <=> 20-COOH-10,11-dihydro-LTB4 + H2O  (system)

40. HMR_1244, EC 1.1.1.184
   20-COOH-10,11-dihydro-LTB4 + NADP+ => 20-COOH-LTB4 + H+ + NADPH  (system)
   Genes: DHRS4 or CBR1 or CBR3

41. HMR_1132, EC 1.2.1.3
   20-COOH-LTB4 + H+ + NADH <=> 20-oxo-LTB4 + H2O + NAD+  (system)
   Genes: ALDH3A2 or ALDH2 or ALDH1B1 or ALDH9A1 or ALDH7A1

42. Alcohol Dehydrogenase, EC 1.1.1.1
   20-OH-LTB4 + NAD+ <=> 20-oxo-LTB4 + H+ + NADH  (system)
   Genes: ADHFE1 or ADH6 or ADH1A or ADH7 or ADH1B or ADH5 or ADH4 or ADH1C

43. HMR_1136
   20-dihydroxy-LTB4 <=> 20-oxo-LTB4 + H2O  (system)

44. HMR_1142
   20-COOH-LTB4 + H2O <=> 20-trihydroxy-LTB4  (system)

45. HMR_1247
   20-COOH-LTB4 + CoA + FAD + H2O + NAD+ => 18-COOH-LTB4 + acetyl-CoA + FADH2 + H+ + NADH  (system)

46. HMR_1248, EC 6.2.1.3
   20-COOH-LTB4 + ATP + CoA <=> 20-CoA-20-oxo-LTB4 + AMP + PPi  (system)
   Genes: ACSL4 or ACSBG1 or ACSL3 or ACSBG2 or SLC27A2 or ACSL1 or ACSL6 or ACSL5

47. HMR_1253, EC 1.3.3.6
   20-CoA-20-oxo-LTB4 + O2 => (18E)-20-oxo-20-CoA-LTB4 + H2O2  (system)
   Genes: ACOX3 or ACOX1

48. HMR_1255, EC 4.2.1.17
   (18E)-20-oxo-20-CoA-LTB4 + H2O => 20-CoA-20-oxo-18r-hydroxy-LTB4  (system)
   Genes: HADHA or ECHS1 or EHHADH

49. HMR_1257, EC 1.1.1.211, 1.1.1.35
   20-CoA-20-oxo-18r-hydroxy-LTB4 + NAD+ => 18,20-dioxo-20-CoA-LTB4 + H+ + NADH  (system)
   Genes: EHHADH or HSD17B4 or HSD17B10 or HADHA or HADH

50. HMR_1259, EC 1.1.1.211, 2.3.1.16
   18,20-dioxo-20-CoA-LTB4 + CoA => 18-CoA-18-oxo-dinor-LTB4 + acetyl-CoA  (system)
   Genes: ACAA1 or MYO5B or HADHA or HADHB or ACAA2

51. HMR_1261, EC 3.1.2.2
   18-CoA-18-oxo-dinor-LTB4 + H2O => CoA + omega-carboxy-trinor-LTB4  (system)
   Genes: ACOT7 or ACOT2 or BAAT or ACOT4 or ACOT1 or ACOT6 or ENSG00000205794

52. HMR_1285
   10,11-dihydro-12-epi-LTB4 <=> 10,11-dihydro-LTB4  (system)

53. HMR_1270, EC 1.3.3.6
   10,11-dihydro-LTB4-CoA + O2 => 5(S),12(R)-dihydroxy-eicosa-2,8-trans-6,14-cis-tetraenoyl-CoA + H2O2  (system)
   Genes: ACOX3 or ACOX1

54. HMR_1272, EC 4.2.1.17
   5(S),12(R)-dihydroxy-eicosa-2,8-trans-6,14-cis-tetraenoyl-CoA + H2O => 3(S),5(S),12(R)-trihydroxy-eicosa-8-trans-6,14-cis-trienoyl-CoA  (system)
   Genes: HADHA or ECHS1 or EHHADH

55. HMR_1274, EC 1.1.1.211, 1.1.1.35
   3(S),5(S),12(R)-trihydroxy-eicosa-8-trans-6,14-cis-trienoyl-CoA + NAD+ => 3-oxo-5(S),12(R)-dihydroxy-eicosa-8-trans-6,14-cis-trienoyl-CoA + H+ + NADH  (system)
   Genes: EHHADH or HSD17B4 or HSD17B10 or HADHA or HADH

56. HMR_1276, EC 1.1.1.211, 2.3.1.16
   3-oxo-5(S),12(R)-dihydroxy-eicosa-8-trans-6,14-cis-trienoyl-CoA + CoA => 3(S),10(R)-OH-octadeca-6-trans-4,12-cis-trienoyl-CoA + acetyl-CoA  (system)
   Genes: ACAA1 or MYO5B or HADHA or HADHB or ACAA2

57. HMR_1278, EC 3.1.2.2
   3(S),10(R)-OH-octadeca-6-trans-4,12-cis-trienoyl-CoA + H2O => 3(S),10(R)-OH-octadeca-6-trans-4,12-cis-trienoate + CoA  (system)
   Genes: ACOT7 or ACOT2 or BAAT or ACOT4 or ACOT1 or ACOT6 or ENSG00000205794

58. Carbonyl Reductase (NADPH), EC 1.1.1.184
   10,11-dihydro-12-epi-LTB4 + NADP+ <=> 10,11-dihydro-12-oxo-LTB4 + H+ + NADPH  (system)
   Genes: DHRS4 or CBR1 or CBR3

59. HMR_1231, EC 1.1.1.184
   10,11-dihydro-12-oxo-LTB4 + H+ + NADPH => 10,11-dihydro-LTB4 + NADP+  (system)
   Genes: DHRS4 or CBR1 or CBR3

60. HMR_1291, EC 1.3.3.6
   20-COOH-LTE4-CoA + O2 => (18E)-20-oxo-20-CoA-LTE4 + H2O2  (system)
   Genes: ACOX3 or ACOX1

61. HMR_1292, EC 4.2.1.17
   (18E)-20-oxo-20-CoA-LTE4 + H2O => 18(R)-hydroxy-20-oxo-20-CoA-LTE4  (system)
   Genes: EHHADH

62. HMR_1293, EC 1.1.1.35, 1.1.1.211
   18(R)-hydroxy-20-oxo-20-CoA-LTE4 + NAD+ => 20-COOH-18-oxo-LTE4-CoA + H+ + NADH  (system)
   Genes: EHHADH or HSD17B4

63. HMR_1294, EC 2.3.1.16
   20-COOH-18-oxo-LTE4-CoA + CoA => acetyl-CoA + omega-COOH-dinor-LTE4-CoA  (system)
   Genes: ACAA1 or MYO5B

64. HMR_1295, EC 3.1.2.2
   18-COOH-LTE4 + CoA <=> H2O + omega-COOH-dinor-LTE4-CoA  (system)
   Genes: ACOT7 or ACOT2 or BAAT or ACOT4 or ACOT1 or ACOT6 or ENSG00000205794

65. HMR_1296, EC 1.3.3.6
   O2 + omega-COOH-dinor-LTE4-CoA => 18-COOH-(16E)-dinor-LTE5-CoA + 7 H+  (system)
   Genes: ACOX3 or ACOX1

66. HMR_1297, EC 1.3.1.34
   18-COOH-(15E)-dinor-LTE4-CoA + NADP+ <=> 18-COOH-(16E)-dinor-LTE5-CoA + 6 H+ + NADPH  (system)
   Genes: DECR1 or DECR2

67. HMR_1298, EC 5.3.3.8
   16e-18-oxo-18-CoA-dinor-LTE4 <=> 18-COOH-(15E)-dinor-LTE4-CoA  (system)
   Genes: EHHADH or ECI1 or ECI2

68. HMR_1299, EC 4.2.1.17
   16e-18-oxo-18-CoA-dinor-LTE4 + H2O => 16(S)-hydroxy-18-oxo-18-CoA-LTE4  (system)
   Genes: EHHADH

69. HMR_1300, EC 1.1.1.35, 1.1.1.211
   16(S)-hydroxy-18-oxo-18-CoA-LTE4 + NAD+ => 16,18-oxo-18-CoA-dinor-LTE4 + H+ + NADH  (system)
   Genes: EHHADH or HSD17B4

70. HMR_1301, EC 2.3.1.16
   16e-18-oxo-18-CoA-dinor-LTE4 + CoA => acetyl-CoA + 5 H+ + omega-COOH-tetranor-LTE3-CoA  (system)
   Genes: ACAA1 or MYO5B

71. HMR_1302, EC 3.1.2.27, 2.3.1.65
   H2O + omega-COOH-tetranor-LTE3-CoA => CoA + omega-COOH-tetranor-LTE3  (system)
   Genes: ACOT8 or BAAT

72. HMR_1303, EC 1.3.3.6
   5 H+ + O2 + omega-COOH-tetranor-LTE3-CoA => (13E)-tetranor-16-oxo-16-CoA-LTE4 + H2O2  (system)
   Genes: ACOX3 or ACOX1

73. HMR_1304, EC 3.1.2.2
   (13E)-tetranor-16-oxo-16-CoA-LTE4 + H2O => (13E)-tetranor-16-carboxy-LTE4 + CoA  (system)
   Genes: ACOT7 or ACOT2 or BAAT or ACOT4 or ACOT1 or ACOT6 or ENSG00000205794

74. HMR_1080, EC 3.3.2.6, 3.4.11.6
   H2O + leukotriene A4 => leukotriene B4  (system)
   Genes: LTA4H or RNPEP

75. HMR_1100, EC 1.1.1.184
   leukotriene B4 + NAD+ => 12-keto-LTB4 + H+ + NADH  (system)
   Genes: DHRS4 or CBR1 or CBR3

76. HMR_1107, EC 1.14.13.30
   12-keto-LTB4 + H+ + NADPH + O2 => 12-oxo-20-hydroxy-LTB4 + H2O + NADP+  (system)
   Genes: CYP4F11 or CYP4F22 or CYP4F2 or CYP4F8 or CYP4F3

77. HMR_1109, EC 1.14.13.30
   12-oxo-20-hydroxy-LTB4 + H+ + NADPH + O2 => 12-oxo-20-dihydroxy-LTB4 + H2O + NADP+  (system)
   Genes: CYP4F11 or CYP4F22 or CYP4F2 or CYP4F8 or CYP4F3

78. HMR_1228, EC 1.3.1.-
   12-keto-LTB4 + H+ + NADH => 10,11-dihydro-12-oxo-LTB4 + NAD+  (system)
   Genes: PTGR1 or HSD17B12 or TECRL

79. Carbonyl Reductase (NADPH), EC 1.1.1.184
   leukotriene B4 + NADP+ => 12-keto-LTB4 + H+ + NADPH  (system)
   Genes: DHRS4 or CBR1 or CBR3

80. Leukotriene-B4 20-Monooxygenase, EC 1.14.13.30
   H+ + leukotriene B4 + NADPH + O2 => 20-OH-LTB4 + H2O + NADP+  (system)
   Genes: CYP4F11 or CYP4F22 or CYP4F2 or CYP4F8 or CYP4F3

81. HMR_1137, EC 1.14.13.30
   20-OH-LTB4 + H+ + NADPH + O2 => 20-dihydroxy-LTB4 + H2O + NADP+  (system)
   Genes: CYP4F11 or CYP4F22 or CYP4F2 or CYP4F8 or CYP4F3

82. HMR_1139, EC 1.14.13.30
   20-dihydroxy-LTB4 + H+ + NADPH + O2 => 20-trihydroxy-LTB4 + H2O + NADP+  (system)
   Genes: CYP4F11 or CYP4F22 or CYP4F2 or CYP4F8 or CYP4F3

83. Leukotriene-C4 Synthase, EC 4.4.1.20
   GSH + leukotriene A4 => leukotriene C4  (system)
   Genes: LTC4S

84. Gamma-Glutamyltransferase, EC 2.3.2.2
   leukotriene C4 => 5-L-gamma-glutamyl + LTD4  (system)
   Genes: GGT5 or GGT1 or GGT7 or GGT6 or ENSG00000197421

85. Membrane Dipeptidase, EC 3.4.13.19
   H2O + LTD4 => glycine + leukotriene E4  (system)
   Genes: DPEP1 or DPEP3 or DPEP2

86. HMR_4796, EC 2.3.2.2
   H2O + leukotriene C4 => glutamate + LTD4  (system)
   Genes: GGT5 or GGT1 or GGTLC2 or GGT7 or GGT2 or GGT6 or ENSG00000183038

87. HMR_1092
   2 H+ + leukotriene A4 => 12-epi-LTB4  (system)

88. HMR_1093, EC 1.13.11.31, 1.13.11.34
   5,6-epoxytetraene + H2O + NADP+ <=> H+ + leukotriene A4 + NADPH + O2  (system)
   Genes: ALOX5 or ALOX12

89. HMR_1096, EC 1.13.11.31, 1.13.11.34
   H+ + leukotriene A4 + NADPH + O2 => 5,6-epoxytetraene + H2O + NADP+  (system)
   Genes: ALOX5 or ALOX12

Subsystem: Leukotriene metabolism